Path2Models BMID000000140555: Butirosin and neomycin biosynthesis
Organism: Brucella melitensis (strain M5-90)
1 reaction and 1 gene.
The model assigns no subsystems; reactions are grouped by the KEGG pathway of their KEGG reaction, so a group may be only a fragment of its pathway. Arrows are two-way because the pipeline did not curate directions.

1. ATP:D-glucose 6-phosphotransferase, EC 2.7.1.1, 2.7.1.2
   H(+) + beta-D-glucose 6-phosphate(2-) + ADP <=> ATP + D-glucopyranose  (intracellular)
   Genes: BM590_B1023